One subsystem of Path2Models BMID000000140414, a genome-scale metabolic model of Clostridium cellulolyticum (strain ATCC 35319 / DSM 5812 / JCM 6584 / H10): 6 reactions and 19 genes.
The model assigns no subsystems; reactions are grouped by the KEGG pathway of their KEGG reaction, so a group may be only a fragment of its pathway. Arrows are two-way because the pipeline did not curate directions.

1. UDP-N-acetylmuramoyl-L-alanine:D-glutamate ligase(ADP-forming), EC 6.3.2.9
   H(+) + ADP + phosphate + UDP-N-acetylmuramoyl-L-alanyl-D-glutamate(4-) <-> UDP-N-acetylmuramoyl-L-alaninate(3-) + ATP + D-glutamate  (intracellular)
   Genes: Ccel_1726 or MetaCyc_GJET_1763_MONOMER

2. glutamate racemase, EC 5.1.1.3
   L-glutamate <-> D-glutamate  (intracellular)
   Genes: Ccel_3402 or MetaCyc_GJET_3472_MONOMER

3. UDP-N-acetylmuramate:L-alanine ligase (ADP-forming), EC 6.3.2.8
   H(+) + UDP-N-acetylmuramoyl-L-alaninate(3-) + ADP + phosphate <-> ATP + L-alanine zwitterion + UDP-N-acetyl-alpha-D-muramate  (intracellular)
   Genes: Ccel_3096 or MetaCyc_GJET_3162_MONOMER

4. L-Glutamine amidohydrolase, EC 1.4.1.13, 1.4.7.1, 3.5.1.2, 3.5.1.38, 4.3.3.6, 6.3.5.4, 6.3.5.5
   H2O + L-glutamine zwitterion <-> NH4(+) + L-glutamate  (intracellular)
   Genes: Ccel_0561 or MetaCyc_GJET_635_MONOMER or MetaCyc_GJET_636_MONOMER or MetaCyc_GJET_958_MONOMER or MetaCyc_GJET_1900_MONOMER or MetaCyc_GJET_2601_MONOMER or MetaCyc_GJET_2631_MONOMER or MetaCyc_GJET_2973_MONOMER or MetaCyc_GJET_2974_MONOMER

5. L-Glutamate:NADP+ oxidoreductase (deaminating), EC 1.4.1.13, 1.4.1.2, 1.4.1.3, 1.4.1.4
   H2O + NADP(+) + L-glutamate <-> H(+) + NH4(+) + 2-oxoglutarate + NADPH  (intracellular)
   Genes: Ccel_2430 or Ccel_1965 or Ccel_2545 or MetaCyc_GJET_2487_MONOMER or MetaCyc_GJET_2601_MONOMER

6. L-glutamate:NAD+ oxidoreductase (deaminating), EC 1.4.1.2, 1.4.1.3, 1.4.1.4
   H2O + NAD(+) + L-glutamate <-> H(+) + NADH(2-) + NH4(+) + 2-oxoglutarate  (intracellular)
   Genes: Ccel_2430 or Ccel_1965 or Ccel_2545

Subsystem: D-Glutamine and D-glutamate metabolism